One subsystem of KBase model GCF_000014525.1, a genome-scale metabolic model of Lacticaseibacillus paracasei ATCC 334: 3 reactions and 3 genes.
The model file names no subsystems; reactions are grouped by the subsystem or pathway that their identifiers have in BiGG, VMH, KEGG or MetaCyc, so a group may be only a fragment of its pathway.

1. 4-Carboxymuconolactone carboxy-lyase, EC 4.1.1.44
   H+ + 4-Carboxymuconolactone → CO2 + 3-oxoadipate-enol-lactone  (cytosol)
   Genes: LSEI_1213 and LSEI_1214

2. 4-oxalocrotonate tautomerase, EC 5.3.2.-, 5.3.2.6
   2-Hydroxymuconate → 4-Oxalocrotonate  (cytosol)
   Genes: LSEI_1498

3. 3,4-dihydroxybenzoate carboxy-lyase (catechol-forming), EC 4.1.1.63
   H+ + Protocatechuate → CO2 + Catechol  (cytosol)

Genes: LSEI_1213, LSEI_1214, LSEI_1498

Subsystem: Benzoate degradation